Threonine and Lysine Metabolism in an organism or community that the file does not name
Subsystem of SRR9205668.asm1 (Gibbons-Lab/2021_microbiome_course_data), a genome-scale metabolic model of an organism or community that the file does not name. It holds 16 reactions and 21 genes.
The model file names no subsystems; reactions are grouped by the subsystem or pathway that their identifiers have in BiGG, VMH, KEGG or MetaCyc, so a group may be only a fragment of its pathway.

1. Aspartate kinase (ASPK), EC 2.7.2.4
   L-Aspartate + ATP ⇌ 4-Phospho-L-aspartate + ADP  (cytosol)
   Genes: k141_35_203 or k141_57_127
   Rhea 23776, 23777; KEGG R00480; MetaNetX MNXR96085

2. Aspartate-semialdehyde dehydrogenase (ASAD), EC 1.2.1.11
   L-Aspartate 4-semialdehyde + NADP+ + Phosphate ⇌ 4-Phospho-L-aspartate + H+ + NADPH  (cytosol)
   Genes: k141_35_192
   Rhea 24284, 24285; KEGG R02291; MetaNetX MNXR96039

3. L-allo-threonine dehydrogenase (ATHRDHr), EC 1.1.1.381
   L-Allo-threonine + NADP+ ⇌ L-2-Amino-3-oxobutanoate + H+ + NADPH  (cytosol)
   Genes: k141_36_165
   Rhea 30055, 30056; KEGG R10851; MetaNetX MNXR96121

4. Homoserine dehydrogenase (NADPH) (HSDy), EC 1.1.1.3
   L-Homoserine + NADP+ ⇌ L-Aspartate 4-semialdehyde + H+ + NADPH  (cytosol)
   Genes: k141_35_203 or k141_57_127
   Rhea 15761, 15762; KEGG R01775; MetaNetX MNXR100734

5. Dihydrodipicolinate synthase (DHDPS)
   L-Aspartate 4-semialdehyde + Pyruvate → 2,3-Dihydrodipicolinate + 2 H2O + H+  (cytosol)
   Genes: k141_39_161
   Rhea 14845, 14846; MetaNetX MNXR125801

6. Dihydrodipicolinate reductase (NADPH) (DHDPRy), EC 1.3.1.26
   2,3-Dihydrodipicolinate + H+ + NADPH → NADP+ + 2,3,4,5-Tetrahydrodipicolinate  (cytosol)
   Genes: k141_57_176
   MetaNetX MNXR134418

7. Tetrahydrodipicolinate succinylase (THDPS), EC 2.3.1.117
   H2O + Succinyl-CoA + 2,3,4,5-Tetrahydrodipicolinate → CoA + N-Succinyl-2-L-amino-6-oxoheptanedioate  (cytosol)
   Genes: k141_28_18 or k141_35_205
   Rhea 17325, 17326; KEGG R04365; MetaNetX MNXR104806

8. Succinyldiaminopimelate transaminase (SDPTA), EC 2.6.1.17
   2-Oxoglutarate + N-Succinyl-LL-2,6-diaminoheptanedioate ⇌ L-Glutamate + N-Succinyl-2-L-amino-6-oxoheptanedioate  (cytosol)
   Genes: k141_28_40 or k141_35_480 or k141_36_83 or k141_39_30 or k141_57_159
   Rhea 11960, 11961; KEGG R04475; MetaNetX MNXR104301

9. Homoserine kinase (HSK), EC 2.7.1.39
   ATP + L-Homoserine → ADP + H+ + O-Phospho-L-homoserine  (cytosol)
   Genes: k141_26_31
   Rhea 13985, 13986; KEGG R01771; MetaNetX MNXR100737

10. Threonine synthase (THRS), EC 4.2.3.1
   H2O + O-Phospho-L-homoserine → Phosphate + L-Threonine  (cytosol)
   Genes: k141_26_30 or k141_28_11
   Rhea 10840, 10841; KEGG R01466; MetaNetX MNXR104846

11. Threonine aldolase (THRA), EC 4.1.2.48, 4.1.2.5
   L-Threonine → Acetaldehyde + Glycine  (cytosol)
   Genes: k141_28_58
   Rhea 19625, 19626; KEGG R00751; MetaNetX MNXR104833

12. Phospho-L-threonine phosphatase (periplasmic) (PTHRpp), EC 3.1.3
   H2O + L-Threonine O-3-phosphate → Phosphate + L-Threonine  (periplasm)
   Genes: k141_15_44
   Rhea 30579, 30580; MetaNetX MNXR103332

13. Succinyl-diaminopimelate desuccinylase (SDPDS), EC 3.5.1.18
   H2O + N-Succinyl-LL-2,6-diaminoheptanedioate → LL-2,6-Diaminoheptanedioate + Succinate  (cytosol)
   Genes: k141_57_20
   Rhea 22608, 22609; KEGG R02734; MetaNetX MNXR104300

14. Diaminopimelate epimerase (DAPE), EC 5.1.1.7
   LL-2,6-Diaminoheptanedioate ⇌ Meso-2,6-Diaminoheptanedioate  (cytosol)
   Genes: k141_19_8
   Rhea 15393, 15394; KEGG R02735; MetaNetX MNXR97143

15. Diaminopimelate decarboxylase (DAPDC), EC 4.1.1.20
   Meso-2,6-Diaminoheptanedioate + H+ → CO2 + L-Lysine  (cytosol)
   Genes: k141_57_70
   Rhea 15101, 15102; KEGG R00451; MetaNetX MNXR97141

16. L-allo-Threonine Aldolase (THRA2)
   L-Allo-threonine → Acetaldehyde + Glycine  (cytosol)
   Genes: k141_28_58

Genes: k141_35_192, k141_35_203, k141_57_127, k141_36_165, k141_57_70, k141_19_8, k141_57_176, k141_39_161, k141_26_31, k141_15_44, k141_57_20, k141_28_40, k141_35_480, k141_36_83, k141_39_30, k141_57_159, k141_28_18, k141_35_205, k141_28_58, k141_26_30, k141_28_11